Clostridium difficile R20291 (cgj-tang/MAMBO_MCMC_run): Butanoate metabolism
Organism: Clostridioides difficile R20291
15 reactions and 16 genes.
The model file names no subsystems; reactions are grouped by the subsystem or pathway that their identifiers have in BiGG, VMH, KEGG or MetaCyc, so a group may be only a fragment of its pathway.

reaction | equation | compartment | EC | gene rule | PMID
3-hydroxybutyryl-CoA dehydratase | 4-Hydroxybutyryl-CoA ⇌ 3-Butenoyl-CoA + H2O | cytosol | 4.2.1.55 | 645463.20.peg.2407 | -
Vinylacetyl-CoA delta3-delta2-isomerase | 3-Butenoyl-CoA ⇌ crotonoyl-CoA(4-) | cytosol | 5.3.3.3 | 645463.20.peg.2407 | -
acyl-CoA dehydrogenase (butanoyl-CoA) | crotonoyl-CoA(4-) + H+ + NADH → Butanoyl-CoA + NAD+ | cytosol | - | 645463.20.peg.800 or 645463.20.peg.984 or 645463.20.peg.400 | -
butyrate---acetoacetate CoA-transferase | acetoacetate + Butanoyl-CoA ⇌ Acetoacetyl-CoA + butyrate | cytosol | 2.8.3.9 | 645463.20.peg.2759 or 645463.20.peg.2760 | -
acetoacetyl-CoA reductase reversible | Acetoacetyl-CoA + H+ + NADPH → (S)-3-hydroxybutanoyl-CoA(4-) + NADP+ | cytosol | - | 645463.20.peg.988 | -
(S)-3-Hydroxybutanoyl-coa[c] 3-epimerase | (S)-3-hydroxybutanoyl-CoA(4-) ⇌ (R)-3-hydroxybutanoyl-CoA(4-) | cytosol | 5.1.2.3 | - | -
Butyrate kinase, reversible | ATP + butyrate ⇌ ADP + Butanoyl phosphate | cytosol | 2.7.2.7 | 645463.20.peg.2504 or 645463.20.peg.129 or 645463.20.peg.2449 | -
Phosphate butyryltransferase (EC 2.3.1.19) | Butanoyl-CoA + phosphate ⇌ Butanoyl phosphate + CoA | cytosol | 2.3.1.19 | - | -
Conversion of crotonoyl-CoA to butyryl-CoA by Bcd-Etf complex | crotonoyl-CoA(4-) + Oxidized ferredoxin + 2 H+ + 2 NADH ⇌ Butanoyl-CoA + Reduced ferredoxin + 2 NAD+ | cytosol | - | - | -
Ferredoxin:NAD oxidoreductase, generating a proton motive force | Reduced ferredoxin [cytosol] + NAD+ [cytosol] ⇌ Oxidized ferredoxin [cytosol] + H+ [extracellular] + NADH [cytosol] | several | 1.18.1.3 | - | -
4-Hydroxybutanoate:NAD+ oxidoreductase | 4-Hydroxybutanoate + NAD+ ⇌ H+ + NADH + Succinic semialdehyde | cytosol | 1.1.1.61 | 645463.20.peg.2404 | -
succinate-semialdehyde dehydrogenase (NAD), reversible | H2O + NAD+ + Succinic semialdehyde ⇌ 2 H+ + NADH + Succinate | cytosol | 1.2.1.16, 1.2.1.24 | - | -
succinate-semialdehyde dehydrogenase (NADP), reversible | H2O + NADP+ + Succinic semialdehyde ⇌ 2 H+ + NADPH + Succinate | cytosol | 1.2.1.16 | - | -
acetoin dehydrogenase complex | (R)-Acetoin + CoA + NAD+ ⇌ acetaldehyde + Acetyl-CoA + H+ + NADH | cytosol | 2.3.1.190 | 645463.20.peg.42 and 645463.20.peg.41 and 645463.20.peg.40 and 645463.20.peg.39 | -
(R)-3-Hydroxybutanoate:NAD+ oxidoreductase | (R)-3-hydroxybutyrate + NAD+ ⇌ acetoacetate + H+ + NADH | cytosol | 1.1.1.30 | 645463.20.peg.2761 | -

Genes: 645463.20.peg.2407, 645463.20.peg.2404, 645463.20.peg.800, 645463.20.peg.984, 645463.20.peg.400, 645463.20.peg.42, 645463.20.peg.41, 645463.20.peg.40, 645463.20.peg.39, 645463.20.peg.2759, 645463.20.peg.2760, 645463.20.peg.2761, 645463.20.peg.2504, 645463.20.peg.129, 645463.20.peg.2449, 645463.20.peg.988